Nucleotide excision repair - Methanothermobacter sp. CaT2
KEGG pathway metc03420
Organism: Methanothermobacter sp. CaT2 (Prokaryotes > Archaea > Methanobacteriota > Methanothermobacter)
Derived from the reference map by orthology, which does not show that the pathway is active here.
Class: Genetic Information Processing > Replication and repair

Nucleotide excision repair (NER) is a mechanism to recognize and repair bulky DNA damage caused by compounds, environmental carcinogens, and exposure to UV-light. In humans hereditary defects in the NER pathway are linked to at least three diseases: xeroderma pigmentosum (XP), Cockayne syndrome (CS), and trichothiodystrophy (TTD). The repair of damaged DNA involves at least 30 polypeptides within two different sub-pathways of NER known as transcription-coupled repair (TCR-NER) and global genome repair (GGR-NER). TCR refers to the expedited repair of lesions located in the actively transcribed strand of genes by RNA polymerase II (RNAP II). In GGR-NER the first step of damage recognition involves XPC-hHR23B complex together with XPE complex (in prokaryotes, uvrAB complex). The following steps of GGR-NER and TCR-NER are similar.

Genes:
* MTCT_0381: excinuclease ABC subunit C [K03703]
* MTCT_0382: excinuclease ABC subunit B [K03702]
* MTCT_0383: excinuclease ABC subunit A [K03701]
* MTCT_0409: putative helicase [K03657; EC 5.6.2.4]
* MTCT_0440: putative helicase [K03657; EC 5.6.2.4]
* MTCT_1189: DNA polymerase sliding clamp [K04802]
* MTCT_1258: replication factor A [K07466]
* MTCT_1436: DNA ligase [K10747; EC 6.5.1.1, 6.5.1.6, 6.5.1.7]

Related pathways:
* RNA polymerase
